Terpenoid backbone biosynthesis in Shewanella baltica OS678
Subsystem of KBase model GCF_000178875.2, a genome-scale metabolic model of Shewanella baltica OS678. It holds 12 reactions and 8 genes.
The model file names no subsystems; reactions are grouped by the subsystem or pathway that their identifiers have in BiGG, VMH, KEGG or MetaCyc, so a group may be only a fragment of its pathway.

reaction | equation | compartment | EC | gene rule | PMID
dimethyallyl diphosphate:NADP+ oxidoreductase | NADPH + H+ + 1-Hydroxy-2-methyl-2-butenyl 4-diphosphate -> H2O + NADP + DMAPP | cytosol | 1.17.1.2 | ispH | -
Dimethylallyl-diphosphate:isopentenyl-diphosphate | Isopentenyldiphosphate + DMAPP -> PPi + H+ + Geranyldiphosphate | cytosol | 2.5.1.1 | ispA and ispB | -
Geranyl-diphosphate:isopentenyl-diphosphate geranyltrans-transferase | Isopentenyldiphosphate + Geranyldiphosphate -> PPi + H+ + Farnesyldiphosphate | cytosol | 2.5.1.10 | ispA and ispB | -
trans,trans-Farnesyl-diphosphate:isopentenyl-diphosphate farnesyltranstransferase | Isopentenyldiphosphate + Farnesyldiphosphate -> PPi + H+ + Geranylgeranyl diphosphate | cytosol | 2.5.1.29 | ispB | -
Undecaprenyl diphosphate synthase | 8 Isopentenyldiphosphate + Farnesyldiphosphate <-> 8 PPi + 8 H+ + Bactoprenyl diphosphate | cytosol | 2.5.1.31 | uppS | -
1-Deoxy-D-xylulose-5-phosphate isomeroreductase | NADP + 2-C-methyl-D-erythritol4-phosphate <-> NADPH + H+ + 1-deoxy-D-xylulose5-phosphate | cytosol | 1.1.1.267 | ispC | -
1-hydroxy-2-methyl-2-(E)-butenyl 4-diphosphate reductase (dmpp) | NADH + H+ + 1-Hydroxy-2-methyl-2-butenyl 4-diphosphate -> H2O + NAD + DMAPP | cytosol | 1.17.1.2 | ispH | -
isopentenyl-diphosphate:NAD+ oxidoreductase | NADH + H+ + 1-Hydroxy-2-methyl-2-butenyl 4-diphosphate -> H2O + NAD + Isopentenyldiphosphate | cytosol | 1.17.1.2 | ispH | -
CTP: 2-C-Methyl-D-erythritol 4-phosphate cytidylyltransferase | CTP + 2-C-methyl-D-erythritol4-phosphate <-> PPi + 4--cytidine5-diphospho-2-C-methyl-D-erythritol | cytosol | 2.7.7.60 | ispD | -
ATP:4-(Cytidine 5'-diphospho)-2-C-methyl-D-erythritol 2-phosphotransferase | ATP + 4--cytidine5-diphospho-2-C-methyl-D-erythritol <-> ADP + H+ + 2-phospho-4--cytidine5-diphospho-2-C-methyl-D-erythritol | cytosol | 2.7.1.148 | ispE | -
2-Phospho-4-(cytidine 5'-diphospho)-2-C-methyl-D-erythritol CMP-lyase (cyclizing) | 2-phospho-4--cytidine5-diphospho-2-C-methyl-D-erythritol <-> CMP + 2-C-methyl-D-erythritol2-4-cyclodiphosphate | cytosol | 4.6.1.12 | ispF | -
isopentenyl-diphosphate:NAD(P)+ oxidoreductase | NADPH + H+ + 1-Hydroxy-2-methyl-2-butenyl 4-diphosphate -> H2O + NADP + Isopentenyldiphosphate | cytosol | 1.17.1.2 | ispH | -